Tetracycline biosynthesis in Haloquadratum walsbyi (strain DSM 16854 / JCM 12705 / C23)
Subsystem of Path2Models BMID000000142092, a genome-scale metabolic model of Haloquadratum walsbyi (strain DSM 16854 / JCM 12705 / C23). It holds 1 reaction and 1 gene.
The model assigns no subsystems; reactions are grouped by the KEGG pathway of their KEGG reaction, so a group may be only a fragment of its pathway. Arrows are two-way because the pipeline did not curate directions.

1. Acetyl-CoA:carbon-dioxide ligase (ADP-forming), EC 6.4.1.2
   H(+) + malonyl-CoA(5-) + ADP + phosphate ⇌ acetyl-CoA(4-) + ATP + bicarbonate  (intracellular)
   Genes: HQRW_RS10290